# Tyrosine metabolism - Leclercia sp. LSNIH3
KEGG pathway leh00350
Organism: Leclercia sp. LSNIH3 (Prokaryotes > Bacteria > Enterobacteria > Leclercia)
The steps and any description are KEGG's general ones. This genome's genes are matched to them by orthology.
Class: Metabolism > Amino acid metabolism

Homoprotocatechuate degradation, homoprotocatechuate => 2-oxohept-3-enedioate (module M00533, complete in this genome):
1. 3,4-Dihydroxyphenylacetate <=> 2-Hydroxy-5-carboxymethylmuconate semialdehyde. 3,4-Dihydroxyphenylacetate + Oxygen <=> 2-Hydroxy-5-carboxymethylmuconate semialdehyde (R03303, EC 1.13.11.15). Catalysed by 3,4-dihydroxyphenylacetate 2,3-dioxygenase: hpaD (C3F35_08685).
2. 2-Hydroxy-5-carboxymethylmuconate semialdehyde <=> 5-Carboxymethyl-2-hydroxymuconate. 2-Hydroxy-5-carboxymethylmuconate semialdehyde + NAD+ + H2O <=> 5-Carboxymethyl-2-hydroxymuconate + NADH + H+ (R04418, EC 1.2.1.60). Catalysed by 5-carboxymethyl-2-hydroxymuconic-semialdehyde dehydrogenase: hpaE (C3F35_08680).
3. 5-Carboxymethyl-2-hydroxymuconate <=> 5-Carboxy-2-oxohept-3-enedioate (R04379, EC 5.3.3.10). Catalysed by 5-carboxymethyl-2-hydroxymuconate isomerase: C3F35_08690.
4. 5-Carboxy-2-oxohept-3-enedioate => 2-Hydroxyhepta-2,4-dienedioate. 5-Carboxy-2-oxohept-3-enedioate <=> 2-Hydroxyhepta-2,4-dienedioate + CO2 (R04380, EC 4.1.1.68). Catalysed by 5-oxopent-3-ene-1,2,5-tricarboxylate decarboxylase / 2-hydroxyhepta-2,4-diene-1,7-dioate isomerase: C3F35_08675.
5. 2-Hydroxyhepta-2,4-dienedioate <=> 2-Oxohept-3-enedioate. 2-Oxohept-3-enedioate <=> 2-Hydroxyhepta-2,4-dienedioate (R04134, EC 5.3.3.-). Catalysed by 5-oxopent-3-ene-1,2,5-tricarboxylate decarboxylase / 2-hydroxyhepta-2,4-diene-1,7-dioate isomerase: C3F35_08675.

Further reactions:
  L-Tyrosine <=> 3-(4-Hydroxyphenyl)pyruvate. L-Tyrosine + 2-Oxoglutarate <=> 3-(4-Hydroxyphenyl)pyruvate + L-Glutamate (R00734, EC 2.6.1.1, 2.6.1.57, 2.6.1.9). Catalysed by aspartate aminotransferase: C3F35_03825; histidinol-phosphate aminotransferase: C3F35_20000; aromatic-amino-acid transaminase: C3F35_10325.
  3,4-Dihydroxyphenylacetaldehyde => 3,4-Dihydroxyphenylacetate. 3,4-Dihydroxyphenylacetaldehyde + NAD+ + H2O <=> 3,4-Dihydroxyphenylacetate + NADH + H+ (R03300, EC 1.2.1.39). Catalysed by phenylacetaldehyde dehydrogenase: C3F35_22285.
  Tyramine => 4-Hydroxyphenylacetaldehyde. Tyramine + H2O + Oxygen <=> 4-Hydroxyphenylacetaldehyde + Ammonia + Hydrogen peroxide (R02382, EC 1.4.3.21). Catalysed by primary-amine oxidase: C3F35_22295.
  4-Hydroxyphenylacetaldehyde <=> 4-Hydroxyphenylacetate. 4-Hydroxyphenylacetaldehyde + NAD+ + H2O <=> 4-Hydroxyphenylacetate + NADH + H+ (R02695, EC 1.2.1.39). Catalysed by phenylacetaldehyde dehydrogenase: C3F35_22285.
  4-Hydroxyphenylacetate => 3,4-Dihydroxyphenylacetate. 4-Hydroxyphenylacetate + Oxygen + NADH + H+ <=> 3,4-Dihydroxyphenylacetate + NAD+ + H2O (R02698, EC 1.14.14.9). Catalysed by 4-hydroxyphenylacetate 3-monooxygenase: hpaB (C3F35_08740); flavin reductase (NADH): hpaC (C3F35_08745).
  2-Hydroxyhepta-2,4-dienedioate => 2,4-Dihydroxyhept-2-enedioate. 2-Hydroxyhepta-2,4-dienedioate + H2O <=> 2,4-Dihydroxyhept-2-enedioate (R06897, EC 4.2.1.-). Catalysed by 2-oxo-hept-3-ene-1,7-dioate hydratase: hpaH (C3F35_08695).
  2,4-Dihydroxyhept-2-enedioate => Succinate semialdehyde. Succinate semialdehyde + Pyruvate <=> 2,4-Dihydroxyhept-2-enedioate (R01647, EC 4.1.2.52). Catalysed by 4-hydroxy-2-oxoheptanedioate aldolase: C3F35_01765, hpaI (C3F35_08700).
  Succinate semialdehyde => Succinate. Succinate semialdehyde + NAD+ + H2O <=> Succinate + NADH + H+ (R00713, EC 1.2.1.16). Catalysed by succinate-semialdehyde dehydrogenase / glutarate-semialdehyde dehydrogenase: C3F35_08890, C3F35_09145, gabD (C3F35_14330), C3F35_26265.
  Succinate semialdehyde => Succinate. Succinate semialdehyde + NADP+ + H2O <=> Succinate + NADPH + H+ (R00714, EC 1.2.1.16, 1.2.1.79). Catalysed by succinate-semialdehyde dehydrogenase / glutarate-semialdehyde dehydrogenase: C3F35_08890, C3F35_09145, gabD, C3F35_26265.
  2-Oxohept-3-enedioate => 2,4-Dihydroxyhept-2-enedioate. 2-Oxohept-3-enedioate + H2O <=> 2,4-Dihydroxyhept-2-enedioate (R04132, EC 4.2.1.-). Catalysed by 2-oxo-hept-3-ene-1,7-dioate hydratase: hpaH.
  Dopamine => 3,4-Dihydroxyphenylacetaldehyde. Dopamine + H2O + Oxygen <=> 3,4-Dihydroxyphenylacetaldehyde + Ammonia + Hydrogen peroxide (R04300, EC 1.4.3.21). Catalysed by primary-amine oxidase: C3F35_22295.
  3-Hydroxyphenylacetate => 3,4-Dihydroxyphenylacetate. 3-Hydroxyphenylacetate + Oxygen + NADH + H+ <=> 3,4-Dihydroxyphenylacetate + NAD+ + H2O (R03299, EC 1.14.14.9). Catalysed by 4-hydroxyphenylacetate 3-monooxygenase: hpaB; flavin reductase (NADH): hpaC.
  3,4-Dihydroxyphenylethyleneglycol <=> 3,4-Dihydroxymandelaldehyde. 3,4-Dihydroxyphenylethyleneglycol + NAD+ <=> 3,4-Dihydroxymandelaldehyde + NADH + H+ (R04880, EC 1.1.1.1). Catalysed by S-(hydroxymethyl)glutathione dehydrogenase / alcohol dehydrogenase: C3F35_22765, C3F35_25395; acetaldehyde dehydrogenase / alcohol dehydrogenase: C3F35_21630; alcohol dehydrogenase, propanol-preferring: C3F35_00330; alcohol dehydrogenase: fucO (C3F35_12170).

Modules complete in this genome:
  Homoprotocatechuate degradation, homoprotocatechuate => 2-oxohept-3-enedioate (M00533)
